One subsystem of Ralstonia solanacearum GMI1000 iRP1476 (SysBioInra/RBApy), a genome-scale metabolic model of Ralstonia pseudosolanacearum GMI1000: 3 reactions and 2 genes.

1. dimethylallyl diphosphate AMP dimethylallyltransferase, EC 2.5.1.27
   AMP + Dimethylallyl_diphosphate -> N6 2 isopentenyl adenosine 5 monophosphate + Diphosphate  (cytoplasm)
   Genes: RSp1225

2. N6 2 isopentenyl adenosine 5 monophosphate phosphoribohydrolase, EC 3.2.2.-
   H2O + N6 2 isopentenyl adenosine 5 monophosphate -> alpha D Ribose 5 phosphate + N6_dimethylallyladenine  (cytoplasm)
   Genes: NoAssignment

3. N6 dimethylallyladenine hydrolyse
   N6_dimethylallyladenine + H2O -> 2 proton H + cytokinin  (cytoplasm)
   Genes: NoAssignment

Genes: RSp1225, NoAssignment

Subsystem: Cytokinin biosynthesis